A KEGG organism pathway
Organism: Bacillus anthracis A0248 (Prokaryotes > Bacteria > Bacilli > Bacillus)
Genes are placed on KEGG's reference pathway by orthology. The organism may not use every step.

Reaction sequence 1:
1. Acetyl-[acyl-carrier protein] + Malonyl-[acyl-carrier protein] => Acetoacetyl-[acp]. Acetyl-[acyl-carrier protein] + Malonyl-[acyl-carrier protein] <=> Acetoacetyl-[acp] + CO2 + Acyl-carrier protein (R04355, EC 2.3.1.179). Catalysed by 3-oxoacyl-[acyl-carrier-protein] synthase II: fabF (BAA_1262).
2. Acetoacetyl-[acp] => (3R)-3-Hydroxybutanoyl-[acyl-carrier protein]. (3R)-3-Hydroxybutanoyl-[acyl-carrier protein] + NADP+ <=> Acetoacetyl-[acp] + NADPH + H+ (R04533, EC 1.1.1.100). Catalysed by 3-oxoacyl-[acyl-carrier protein] reductase: BAA_1917, BAA_3253, BAA_3639, BAA_3947, fabG (BAA_4013), BAA_4885.
3. (3R)-3-Hydroxybutanoyl-[acyl-carrier protein] => But-2-enoyl-[acyl-carrier protein]. (3R)-3-Hydroxybutanoyl-[acyl-carrier protein] <=> But-2-enoyl-[acyl-carrier protein] + H2O (R04428, EC 4.2.1.59). Catalysed by 3-hydroxyacyl-[acyl-carrier-protein] dehydratase: BAA_2956, fabZ (BAA_5534).
4. But-2-enoyl-[acyl-carrier protein] => Butyryl-[acp]. Butyryl-[acp] + NAD+ <=> But-2-enoyl-[acyl-carrier protein] + NADH + H+ (R04429, EC 1.3.1.9). Catalysed by enoyl-[acyl-carrier protein] reductase I: fabI (BAA_1308). Alternatively: Butyryl-[acp] + NADP+ <=> But-2-enoyl-[acyl-carrier protein] + NADPH + H+ (R04430, EC 1.3.1.10). Catalysed by enoyl-[acyl-carrier protein] reductase I: fabI.
5. Butyryl-[acp] + Malonyl-[acyl-carrier protein] => 3-Oxohexanoyl-[acp]. Butyryl-[acp] + Malonyl-[acyl-carrier protein] <=> 3-Oxohexanoyl-[acp] + CO2 + Acyl-carrier protein (R04952, EC 2.3.1.179). Catalysed by 3-oxoacyl-[acyl-carrier-protein] synthase II: fabF.
6. 3-Oxohexanoyl-[acp] => (3R)-3-Hydroxyhexanoyl-[acyl-carrier protein]. (3R)-3-Hydroxyhexanoyl-[acyl-carrier protein] + NADP+ <=> 3-Oxohexanoyl-[acp] + NADPH + H+ (R04953, EC 1.1.1.100). Catalysed by 3-oxoacyl-[acyl-carrier protein] reductase: BAA_1917, BAA_3253, BAA_3639, BAA_3947, fabG, BAA_4885.
7. (3R)-3-Hydroxyhexanoyl-[acyl-carrier protein] => trans-Hex-2-enoyl-[acp]. (3R)-3-Hydroxyhexanoyl-[acyl-carrier protein] <=> trans-Hex-2-enoyl-[acp] + H2O (R04954, EC 4.2.1.59). Catalysed by 3-hydroxyacyl-[acyl-carrier-protein] dehydratase: BAA_2956, fabZ.
8. trans-Hex-2-enoyl-[acp] => Hexanoyl-[acp]. Hexanoyl-[acp] + NAD+ <=> trans-Hex-2-enoyl-[acp] + NADH + H+ (R04955, EC 1.3.1.9). Catalysed by enoyl-[acyl-carrier protein] reductase I: fabI. Alternatively: Hexanoyl-[acp] + NADP+ <=> trans-Hex-2-enoyl-[acp] + NADPH + H+ (R04956, EC 1.3.1.10). Catalysed by enoyl-[acyl-carrier protein] reductase I: fabI.
9. Hexanoyl-[acp] + Malonyl-[acyl-carrier protein] => 3-Oxooctanoyl-[acp]. Hexanoyl-[acp] + Malonyl-[acyl-carrier protein] <=> 3-Oxooctanoyl-[acp] + CO2 + Acyl-carrier protein (R04957, EC 2.3.1.179). Catalysed by 3-oxoacyl-[acyl-carrier-protein] synthase II: fabF.
10. 3-Oxooctanoyl-[acp] => (3R)-3-Hydroxyoctanoyl-[acyl-carrier protein]. (3R)-3-Hydroxyoctanoyl-[acyl-carrier protein] + NADP+ <=> 3-Oxooctanoyl-[acp] + NADPH + H+ (R04536, EC 1.1.1.100). Catalysed by 3-oxoacyl-[acyl-carrier protein] reductase: BAA_1917, BAA_3253, BAA_3639, BAA_3947, fabG, BAA_4885.
11. (3R)-3-Hydroxyoctanoyl-[acyl-carrier protein] => trans-Oct-2-enoyl-[acp]. (3R)-3-Hydroxyoctanoyl-[acyl-carrier protein] <=> trans-Oct-2-enoyl-[acp] + H2O (R04537, EC 4.2.1.59). Catalysed by 3-hydroxyacyl-[acyl-carrier-protein] dehydratase: BAA_2956, fabZ.
12. trans-Oct-2-enoyl-[acp] => Octanoyl-[acp]. Octanoyl-[acp] + NAD+ <=> trans-Oct-2-enoyl-[acp] + NADH + H+ (R04958, EC 1.3.1.9). Catalysed by enoyl-[acyl-carrier protein] reductase I: fabI. Alternatively: Octanoyl-[acp] + NADP+ <=> trans-Oct-2-enoyl-[acp] + NADPH + H+ (R04959, EC 1.3.1.10). Catalysed by enoyl-[acyl-carrier protein] reductase I: fabI.
13. Octanoyl-[acp] + Malonyl-[acyl-carrier protein] => 3-Oxodecanoyl-[acp]. Octanoyl-[acp] + Malonyl-[acyl-carrier protein] <=> 3-Oxodecanoyl-[acp] + CO2 + Acyl-carrier protein (R04960, EC 2.3.1.179). Catalysed by 3-oxoacyl-[acyl-carrier-protein] synthase II: fabF.
14. 3-Oxodecanoyl-[acp] => (3R)-3-Hydroxydecanoyl-[acyl-carrier protein]. (3R)-3-Hydroxydecanoyl-[acyl-carrier protein] + NADP+ <=> 3-Oxodecanoyl-[acp] + NADPH (R04534, EC 1.1.1.100). Catalysed by 3-oxoacyl-[acyl-carrier protein] reductase: BAA_1917, BAA_3253, BAA_3639, BAA_3947, fabG, BAA_4885.
15. (3R)-3-Hydroxydecanoyl-[acyl-carrier protein] => trans-Dec-2-enoyl-[acp]. (3R)-3-Hydroxydecanoyl-[acyl-carrier protein] <=> trans-Dec-2-enoyl-[acp] + H2O (R04535, EC 4.2.1.59). Catalysed by 3-hydroxyacyl-[acyl-carrier-protein] dehydratase: BAA_2956, fabZ.
16. trans-Dec-2-enoyl-[acp] => Decanoyl-[acp]. Decanoyl-[acp] + NAD+ <=> trans-Dec-2-enoyl-[acp] + NADH + H+ (R04961, EC 1.3.1.9). Catalysed by enoyl-[acyl-carrier protein] reductase I: fabI. Alternatively: Decanoyl-[acp] + NADP+ <=> trans-Dec-2-enoyl-[acp] + NADPH + H+ (R04962, EC 1.3.1.10). Catalysed by enoyl-[acyl-carrier protein] reductase I: fabI.
17. Decanoyl-[acp] + Malonyl-[acyl-carrier protein] => 3-Oxododecanoyl-[acp]. Decanoyl-[acp] + Malonyl-[acyl-carrier protein] <=> 3-Oxododecanoyl-[acp] + CO2 + Acyl-carrier protein (R04963, EC 2.3.1.179). Catalysed by 3-oxoacyl-[acyl-carrier-protein] synthase II: fabF.
18. 3-Oxododecanoyl-[acp] => (3R)-3-Hydroxydodecanoyl-[acyl-carrier protein]. (3R)-3-Hydroxydodecanoyl-[acyl-carrier protein] + NADP+ <=> 3-Oxododecanoyl-[acp] + NADPH + H+ (R04964, EC 1.1.1.100). Catalysed by 3-oxoacyl-[acyl-carrier protein] reductase: BAA_1917, BAA_3253, BAA_3639, BAA_3947, fabG, BAA_4885.
19. (3R)-3-Hydroxydodecanoyl-[acyl-carrier protein] => trans-Dodec-2-enoyl-[acp]. (3R)-3-Hydroxydodecanoyl-[acyl-carrier protein] <=> trans-Dodec-2-enoyl-[acp] + H2O (R04965, EC 4.2.1.59). Catalysed by 3-hydroxyacyl-[acyl-carrier-protein] dehydratase: BAA_2956, fabZ.
20. trans-Dodec-2-enoyl-[acp] => Dodecanoyl-[acyl-carrier protein]. Dodecanoyl-[acyl-carrier protein] + NAD+ <=> trans-Dodec-2-enoyl-[acp] + NADH + H+ (R04724, EC 1.3.1.9). Catalysed by enoyl-[acyl-carrier protein] reductase I: fabI. Alternatively: Dodecanoyl-[acyl-carrier protein] + NADP+ <=> trans-Dodec-2-enoyl-[acp] + NADPH + H+ (R04725, EC 1.3.1.10). Catalysed by enoyl-[acyl-carrier protein] reductase I: fabI.
21. Dodecanoyl-[acyl-carrier protein] + Malonyl-[acyl-carrier protein] => 3-Oxotetradecanoyl-[acp]. Dodecanoyl-[acyl-carrier protein] + Malonyl-[acyl-carrier protein] <=> 3-Oxotetradecanoyl-[acp] + CO2 + Acyl-carrier protein (R04726, EC 2.3.1.179). Catalysed by 3-oxoacyl-[acyl-carrier-protein] synthase II: fabF.
22. 3-Oxotetradecanoyl-[acp] => (3R)-3-Hydroxytetradecanoyl-[acyl-carrier protein]. (3R)-3-Hydroxytetradecanoyl-[acyl-carrier protein] + NADP+ <=> 3-Oxotetradecanoyl-[acp] + NADPH + H+ (R04566, EC 1.1.1.100). Catalysed by 3-oxoacyl-[acyl-carrier protein] reductase: BAA_1917, BAA_3253, BAA_3639, BAA_3947, fabG, BAA_4885.
23. (3R)-3-Hydroxytetradecanoyl-[acyl-carrier protein] => trans-Tetradec-2-enoyl-[acp]. (3R)-3-Hydroxytetradecanoyl-[acyl-carrier protein] <=> trans-Tetradec-2-enoyl-[acp] + H2O (R04568, EC 4.2.1.59). Catalysed by 3-hydroxyacyl-[acyl-carrier-protein] dehydratase: BAA_2956, fabZ.
24. trans-Tetradec-2-enoyl-[acp] => Tetradecanoyl-[acp]. Tetradecanoyl-[acp] + NAD+ <=> trans-Tetradec-2-enoyl-[acp] + NADH + H+ (R04966, EC 1.3.1.9). Catalysed by enoyl-[acyl-carrier protein] reductase I: fabI. Alternatively: Tetradecanoyl-[acp] + NADP+ <=> trans-Tetradec-2-enoyl-[acp] + NADPH + H+ (R04967, EC 1.3.1.10). Catalysed by enoyl-[acyl-carrier protein] reductase I: fabI.
25. Tetradecanoyl-[acp] + Malonyl-[acyl-carrier protein] => 3-Oxohexadecanoyl-[acp]. Tetradecanoyl-[acp] + Malonyl-[acyl-carrier protein] <=> 3-Oxohexadecanoyl-[acp] + CO2 + Acyl-carrier protein (R04968, EC 2.3.1.179). Catalysed by 3-oxoacyl-[acyl-carrier-protein] synthase II: fabF.
26. 3-Oxohexadecanoyl-[acp] => (3R)-3-Hydroxypalmitoyl-[acyl-carrier protein]. (3R)-3-Hydroxypalmitoyl-[acyl-carrier protein] + NADP+ <=> 3-Oxohexadecanoyl-[acp] + NADPH + H+ (R04543, EC 1.1.1.100). Catalysed by 3-oxoacyl-[acyl-carrier protein] reductase: BAA_1917, BAA_3253, BAA_3639, BAA_3947, fabG, BAA_4885.
27. (3R)-3-Hydroxypalmitoyl-[acyl-carrier protein] => trans-Hexadec-2-enoyl-[acp]. (3R)-3-Hydroxypalmitoyl-[acyl-carrier protein] <=> trans-Hexadec-2-enoyl-[acp] + H2O (R04544, EC 4.2.1.59). Catalysed by 3-hydroxyacyl-[acyl-carrier-protein] dehydratase: BAA_2956, fabZ.
28. trans-Hexadec-2-enoyl-[acp] => Hexadecanoyl-[acp]. Hexadecanoyl-[acp] + NAD+ <=> trans-Hexadec-2-enoyl-[acp] + NADH + H+ (R04969, EC 1.3.1.9). Catalysed by enoyl-[acyl-carrier protein] reductase I: fabI. Alternatively: Hexadecanoyl-[acp] + NADP+ <=> trans-Hexadec-2-enoyl-[acp] + NADPH + H+ (R04970, EC 1.3.1.10). Catalysed by enoyl-[acyl-carrier protein] reductase I: fabI.

Reaction sequence 2 (genes listed for only part of it):
1. Acetyl-CoA => Malonyl-CoA. ATP + Acetyl-CoA + HCO3- <=> ADP + Orthophosphate + Malonyl-CoA (R00742, EC 6.4.1.2). Catalysed by acetyl-CoA carboxylase, biotin carboxylase subunit: BAA_2607, accC (BAA_4425); acetyl-CoA carboxylase carboxyl transferase subunit alpha: accA (BAA_4856); acetyl-CoA carboxylase carboxyl transferase subunit beta: accD (BAA_4857); acetyl-CoA carboxylase biotin carboxyl carrier protein: BAA_2608, accB (BAA_4426).
2. Malonyl-CoA => Malonyl-[acyl-carrier protein]. Malonyl-CoA + Acyl-carrier protein <=> CoA + Malonyl-[acyl-carrier protein] (R01626, EC 2.3.1.39). Catalysed by [acyl-carrier-protein] S-malonyltransferase: fabD (BAA_4014).
3. From the substrate of step 1: Acetyl-CoA => Acetyl-[acyl-carrier protein]. Reaction R01624. No gene is listed for this step.
4. Acetyl-[acyl-carrier protein] + Malonyl-[acyl-carrier protein] => Acetoacetyl-[acp]. Reaction R04355 (fabF), as in step 1 of reaction sequence 1.
Alternative to steps 3-4: Acetyl-CoA + Malonyl-[acyl-carrier protein] => Acetoacetyl-[acp]. Acetyl-CoA + Malonyl-[acyl-carrier protein] <=> Acetoacetyl-[acp] + CoA + CO2 (R10707, EC 2.3.1.180). Catalysed by 3-oxoacyl-[acyl-carrier-protein] synthase III: fabH (BAA_1261), BAA_1896, BAA_2000, BAA_3294.

Reaction sequence 3 (genes listed for only part of it):
1. Palmitoyl-CoA => trans-Hexadec-2-enoyl-CoA. Reaction R01279. No gene is listed for this step.
2. trans-Hexadec-2-enoyl-CoA <=> (S)-3-Hydroxyhexadecanoyl-CoA. (S)-3-Hydroxyhexadecanoyl-CoA <=> trans-Hexadec-2-enoyl-CoA + H2O (R04738, EC 4.2.1.17). Catalysed by enoyl-CoA hydratase: BAA_4776.
3. (S)-3-Hydroxyhexadecanoyl-CoA <=> 3-Oxopalmitoyl-CoA. (S)-3-Hydroxyhexadecanoyl-CoA + NAD+ <=> 3-Oxopalmitoyl-CoA + NADH + H+ (R04737, EC 1.1.1.35). Catalysed by 3-hydroxyacyl-CoA dehydrogenase: BAA_5281.
4. 3-Oxopalmitoyl-CoA <=> Tetradecanoyl-CoA + Acetyl-CoA. Tetradecanoyl-CoA + Acetyl-CoA <=> CoA + 3-Oxopalmitoyl-CoA (R03991, EC 2.3.1.16). Catalysed by acetyl-CoA acyltransferase: BAA_5280.
5. Tetradecanoyl-CoA => trans-Tetradec-2-enoyl-CoA. Reaction R03990. No gene is listed for this step.
6. trans-Tetradec-2-enoyl-CoA <=> (S)-3-Hydroxytetradecanoyl-CoA. (S)-3-Hydroxytetradecanoyl-CoA <=> trans-Tetradec-2-enoyl-CoA + H2O (R04740, EC 4.2.1.17). Catalysed by enoyl-CoA hydratase: BAA_4776.
7. (S)-3-Hydroxytetradecanoyl-CoA <=> 3-Oxotetradecanoyl-CoA. (S)-3-Hydroxytetradecanoyl-CoA + NAD+ <=> 3-Oxotetradecanoyl-CoA + NADH (R04739, EC 1.1.1.35). Catalysed by 3-hydroxyacyl-CoA dehydrogenase: BAA_5281.
8. 3-Oxotetradecanoyl-CoA <=> Lauroyl-CoA + Acetyl-CoA. Lauroyl-CoA + Acetyl-CoA <=> CoA + 3-Oxotetradecanoyl-CoA (R03858, EC 2.3.1.16). Catalysed by acetyl-CoA acyltransferase: BAA_5280.
9. Lauroyl-CoA => 2-trans-Dodecenoyl-CoA. Reaction R03857. No gene is listed for this step.
10. 2-trans-Dodecenoyl-CoA <=> (S)-3-Hydroxydodecanoyl-CoA. (S)-3-Hydroxydodecanoyl-CoA <=> 2-trans-Dodecenoyl-CoA + H2O (R04170, EC 4.2.1.17). Catalysed by enoyl-CoA hydratase: BAA_4776.
11. (S)-3-Hydroxydodecanoyl-CoA <=> 3-Oxododecanoyl-CoA. (S)-3-Hydroxydodecanoyl-CoA + NAD+ <=> 3-Oxododecanoyl-CoA + NADH + H+ (R04741, EC 1.1.1.35). Catalysed by 3-hydroxyacyl-CoA dehydrogenase: BAA_5281.
12. 3-Oxododecanoyl-CoA <=> Decanoyl-CoA + Acetyl-CoA. Decanoyl-CoA + Acetyl-CoA <=> CoA + 3-Oxododecanoyl-CoA (R04742, EC 2.3.1.16). Catalysed by acetyl-CoA acyltransferase: BAA_5280.
13. Decanoyl-CoA => trans-Dec-2-enoyl-CoA. Reaction R04754. No gene is listed for this step.
14. trans-Dec-2-enoyl-CoA <=> (S)-Hydroxydecanoyl-CoA. (S)-Hydroxydecanoyl-CoA <=> trans-Dec-2-enoyl-CoA + H2O (R04744, EC 4.2.1.17). Catalysed by enoyl-CoA hydratase: BAA_4776.
15. (S)-Hydroxydecanoyl-CoA <=> 3-Oxodecanoyl-CoA. (S)-Hydroxydecanoyl-CoA + NAD+ <=> 3-Oxodecanoyl-CoA + NADH + H+ (R04743, EC 1.1.1.35). Catalysed by 3-hydroxyacyl-CoA dehydrogenase: BAA_5281.
16. 3-Oxodecanoyl-CoA <=> Octanoyl-CoA + Acetyl-CoA. Octanoyl-CoA + Acetyl-CoA <=> CoA + 3-Oxodecanoyl-CoA (R03778, EC 2.3.1.16). Catalysed by acetyl-CoA acyltransferase: BAA_5280.
17. Octanoyl-CoA => trans-Oct-2-enoyl-CoA. Reaction R03777. No gene is listed for this step.
18. trans-Oct-2-enoyl-CoA <=> (S)-3-Hydroxyoctanoyl-CoA. (S)-3-Hydroxyoctanoyl-CoA <=> trans-Oct-2-enoyl-CoA + H2O (R04746, EC 4.2.1.17). Catalysed by enoyl-CoA hydratase: BAA_4776.
19. (S)-3-Hydroxyoctanoyl-CoA <=> 3-Oxooctanoyl-CoA. (S)-3-Hydroxyoctanoyl-CoA + NAD+ <=> 3-Oxooctanoyl-CoA + NADH + H+ (R04745, EC 1.1.1.35). Catalysed by 3-hydroxyacyl-CoA dehydrogenase: BAA_5281.
20. 3-Oxooctanoyl-CoA <=> Hexanoyl-CoA + Acetyl-CoA. Hexanoyl-CoA + Acetyl-CoA <=> CoA + 3-Oxooctanoyl-CoA (R04747, EC 2.3.1.16). Catalysed by acetyl-CoA acyltransferase: BAA_5280.
21. Hexanoyl-CoA => trans-Hex-2-enoyl-CoA. Hexanoyl-CoA + FAD <=> trans-Hex-2-enoyl-CoA + FADH2 (R04751, EC 1.3.8.1). Catalysed by butyryl-CoA dehydrogenase: BAA_5611.
22. trans-Hex-2-enoyl-CoA <=> (S)-Hydroxyhexanoyl-CoA. Reaction R04749. No gene is listed for this step.
23. (S)-Hydroxyhexanoyl-CoA <=> 3-Oxohexanoyl-CoA. (S)-Hydroxyhexanoyl-CoA + NAD+ <=> 3-Oxohexanoyl-CoA + NADH + H+ (R04748, EC 1.1.1.35). Catalysed by 3-hydroxyacyl-CoA dehydrogenase: BAA_5281.
24. 3-Oxohexanoyl-CoA <=> Butanoyl-CoA + Acetyl-CoA. Acetyl-CoA + Butanoyl-CoA <=> CoA + 3-Oxohexanoyl-CoA (R01177, EC 2.3.1.16, 2.3.1.9). Catalysed by acetyl-CoA C-acetyltransferase: BAA_3715, BAA_4262, BAA_5614; acetyl-CoA acyltransferase: BAA_5280.
25. Butanoyl-CoA <=> Crotonoyl-CoA. Butanoyl-CoA + FAD <=> FADH2 + Crotonoyl-CoA (R01175, EC 1.3.8.1). Catalysed by butyryl-CoA dehydrogenase: BAA_5611.
26. Crotonoyl-CoA <=> (S)-3-Hydroxybutanoyl-CoA. (S)-3-Hydroxybutanoyl-CoA <=> Crotonoyl-CoA + H2O (R03026, EC 4.2.1.17). Catalysed by enoyl-CoA hydratase: BAA_4776.
27. (S)-3-Hydroxybutanoyl-CoA <=> Acetoacetyl-CoA. (S)-3-Hydroxybutanoyl-CoA + NAD+ <=> Acetoacetyl-CoA + NADH + H+ (R01975, EC 1.1.1.35). Catalysed by 3-hydroxyacyl-CoA dehydrogenase: BAA_5281.
28. Acetoacetyl-CoA <=> Acetyl-CoA. 2 Acetyl-CoA <=> CoA + Acetoacetyl-CoA (R00238, EC 2.3.1.16, 2.3.1.9). Catalysed by acetyl-CoA C-acetyltransferase: BAA_3715, BAA_4262, BAA_5614; acetyl-CoA acyltransferase: BAA_5280.

Further reactions:
Hexadecanoic acid => Palmitoyl-CoA. ATP + Hexadecanoic acid + CoA <=> AMP + Palmitoyl-CoA + Diphosphate (R01280, EC 6.2.1.3). Catalysed by long-chain-fatty-acid---CoA ligase: BAA_1179, fadD (BAA_4778).
Hexadecanoyl-[acp] => 3-Oxostearoyl-[acp]. Hexadecanoyl-[acp] + Malonyl-[acyl-carrier protein] <=> 3-Oxostearoyl-[acp] + Acyl-carrier protein + CO2 (R07762, EC 2.3.1.179). Catalysed by 3-oxoacyl-[acyl-carrier-protein] synthase II: fabF.
3-Oxostearoyl-[acp] => (3R)-3-Hydroxyoctadecanoyl-[acyl-carrier protein]. 3-Oxostearoyl-[acp] + NADPH + H+ <=> (3R)-3-Hydroxyoctadecanoyl-[acyl-carrier protein] + NADP+ (R07763, EC 1.1.1.100). Catalysed by 3-oxoacyl-[acyl-carrier protein] reductase: BAA_1917, BAA_3253, BAA_3639, BAA_3947, fabG, BAA_4885.
(3R)-3-Hydroxyoctadecanoyl-[acyl-carrier protein] => (2E)-Octadecenoyl-[acp]. (3R)-3-Hydroxyoctadecanoyl-[acyl-carrier protein] <=> (2E)-Octadecenoyl-[acp] + H2O (R07764, EC 2.3.1.-, 4.2.1.-). Catalysed by 3-hydroxyacyl-[acyl-carrier-protein] dehydratase: BAA_2956, fabZ.
(2E)-Octadecenoyl-[acp] => Octadecanoyl-[acyl-carrier protein]. (2E)-Octadecenoyl-[acp] + NADH + H+ <=> Octadecanoyl-[acyl-carrier protein] + NAD+ (R07765, EC 1.3.1.9). Catalysed by enoyl-[acyl-carrier protein] reductase I: fabI.

This pathway is Fatty acid metabolism - Bacillus anthracis A0248.
KEGG pathway bai01212
Class: Pathway map

Modules complete in this genome:
beta-Oxidation, acyl-CoA synthesis (M00086)
Fatty acid biosynthesis, initiation (M00082)
Fatty acid biosynthesis, elongation (M00083)
